Pyrimidine catabolism in Helicobacter pylori Shi417
Subsystem of AGORA2 Helicobacter pylori Shi417, a genome-scale metabolic model of Helicobacter pylori Shi417, version 2.01. It holds 7 reactions and 6 genes.
Reactions are grouped by the subsystem they have in other AGORA2 strains.

- 2-Deoxy-5-hydroxymethylcytidine-5-diphosphate + ATP <-> 2-Deoxy-5-hydroxymethylcytidine-5-triphosphate + ADP in the cytoplasm. ATP:2-deoxy-5-hydroxymethylcytidine-5-diphosphate phosphotransferase, encoded by WP_000813725.1.
- Cytidine + H2O + H+ -> Ammonium + Uridine in the cytoplasm. Cytidine Deaminase (EC 3.5.4.5), encoded by HPSH417_RS02720.
- Deoxycytidine + H2O + H+ -> Deoxyuridine + Ammonium in the cytoplasm. Deoxycytidine Deaminase (EC 3.5.4.5), encoded by HPSH417_RS02720.
- dUTP + H2O -> dUMP + H+ + Diphosphate in the cytoplasm. DUTP Diphosphatase (EC 3.6.1.-, 3.6.1.23, 3.6.1.9), encoded by HPSH417_RS04110 or WP_000694159.1.
- dUMP + H2O -> Deoxyuridine + phosphate in the cytoplasm. 5-Nucleotidase (dUMP) (EC 3.1.3.5, 3.1.3.89), encoded by HPSH417_RS04415.
- 5,6-dihydrouracil + NAD+ -> H+ + NADH + uracil in the cytoplasm. 5, 6-Dihydrouracil:NAD+ Oxidoreductase (EC 1.3.1.1), encoded by WP_000643534.1.
- H+ + NADH + Thymine -> 5,6-dihydrothymine + NAD+ in the cytoplasm. 5, 6-Dihydrothymine:NAD+ Oxidoreductase (EC 1.3.1.1), encoded by WP_000643534.1.

Genes: WP_000813725.1, HPSH417_RS02720, HPSH417_RS04110, WP_000694159.1, HPSH417_RS04415, WP_000643534.1